# Nitrogen cycle - Gordonia hongkongensis
KEGG pathway ghn01310
Organism: Gordonia hongkongensis (Prokaryotes > Bacteria > Actinomycetota > Gordonia)
Genes are placed on KEGG's reference pathway by orthology. The organism may not use every step.
Class: Pathway map

[Dissimilatory nitrate reduction, nitrate => ammonia (module M00530, complete in this genome)]
(1) Nitrate => Nitrite. Nitrite + Acceptor + H2O <=> Nitrate + Reduced acceptor (R00798, EC 1.7.99.-). Catalysed by nitrate reductase / nitrite oxidoreductase, alpha subunit: MVF96_18025; nitrate reductase / nitrite oxidoreductase, beta subunit: narH (MVF96_18030); nitrate reductase gamma subunit: narI (MVF96_18040). Alternatively: Nitrate + Hydroquinone <=> Nitrite + Quinone + H2O (R09497, EC 1.7.5.1). Catalysed by nitrate reductase / nitrite oxidoreductase, alpha subunit: MVF96_18025; nitrate reductase / nitrite oxidoreductase, beta subunit: narH; nitrate reductase gamma subunit: narI.
(2) Nitrite => Ammonia. Ammonia + 3 NAD+ + 2 H2O <=> Nitrite + 3 NADH + 3 H+ (R00787, EC 1.7.1.15, 1.7.1.4). Catalysed by nitrite reductase (NADH) large subunit: nirB (MVF96_17420); nitrite reductase (NADH) small subunit: nirD (MVF96_17415); nitrite reductase [NAD(P)H] small subunit: MVF96_06945; nitrite reductase [NAD(P)H] large subunit: nirB (MVF96_06940).

[Modules complete in this genome]
  Dissimilatory nitrate reduction, nitrate => ammonia (M00530)
